Valine, leucine and isoleucine biosynthesis - Burkholderia mallei ATCC 23344
KEGG pathway bma00290
Organism: Burkholderia mallei ATCC 23344 (Prokaryotes > Bacteria > Betaproteobacteria > Burkholderia)
Genes are placed on KEGG's reference pathway by orthology. The organism may not use every step.
Class: Metabolism > Amino acid metabolism

Valine/isoleucine biosynthesis, pyruvate => valine / 2-oxobutanoate => isoleucine (module M00019, complete in this genome):
(1) Pyruvate => (S)-2-Acetolactate. (S)-2-Acetolactate + CO2 <=> 2 Pyruvate (R00226, EC 2.2.1.6). Catalysed by acetolactate synthase I/II/III large subunit: ilvB (BMA1848), BMA2989, BMAA0212, BMAA1330; acetolactate synthase I/III small subunit: ilvN (BMA1847).
(2) (S)-2-Acetolactate <=> 3-Hydroxy-3-methyl-2-oxobutanoic acid (R05071, EC 1.1.1.86). Catalysed by ketol-acid reductoisomerase: ilvC (BMA1846), BMAA1453.
(3) 3-Hydroxy-3-methyl-2-oxobutanoic acid <=> (R)-2,3-Dihydroxy-3-methylbutanoate. (R)-2,3-Dihydroxy-3-methylbutanoate + NADP+ <=> 3-Hydroxy-3-methyl-2-oxobutanoic acid + NADPH + H+ (R04440, EC 1.1.1.86). Catalysed by ketol-acid reductoisomerase: ilvC, BMAA1453.
* Alternative to steps 2-3: (S)-2-Acetolactate => (R)-2,3-Dihydroxy-3-methylbutanoate. (R)-2,3-Dihydroxy-3-methylbutanoate + NADP+ <=> (S)-2-Acetolactate + NADPH + H+ (R04439, EC 1.1.1.86). Catalysed by ketol-acid reductoisomerase: ilvC, BMAA1453.
(4) (R)-2,3-Dihydroxy-3-methylbutanoate => 3-Methyl-2-oxobutanoic acid. (R)-2,3-Dihydroxy-3-methylbutanoate <=> 3-Methyl-2-oxobutanoic acid + H2O (R04441, EC 4.2.1.9). Catalysed by dihydroxy-acid dehydratase: ilvD (BMA0677).
(5) 3-Methyl-2-oxobutanoic acid => L-Valine. L-Valine + 2-Oxoglutarate <=> 3-Methyl-2-oxobutanoic acid + L-Glutamate (R01214, EC 2.6.1.42). Catalysed by branched-chain amino acid aminotransferase: ilvE (BMA0293).
(6) New starting compound: 2-Oxobutanoate => (S)-2-Aceto-2-hydroxybutanoate. Pyruvate + 2-Oxobutanoate <=> (S)-2-Aceto-2-hydroxybutanoate + CO2 (R08648, EC 2.2.1.6). Catalysed by acetolactate synthase I/II/III large subunit: ilvB, BMA2989, BMAA0212, BMAA1330; acetolactate synthase I/III small subunit: ilvN.
(7) (S)-2-Aceto-2-hydroxybutanoate <=> (R)-3-Hydroxy-3-methyl-2-oxopentanoate (R05069, EC 1.1.1.86). Catalysed by ketol-acid reductoisomerase: ilvC, BMAA1453.
(8) (R)-3-Hydroxy-3-methyl-2-oxopentanoate <=> (R)-2,3-Dihydroxy-3-methylpentanoate. (R)-2,3-Dihydroxy-3-methylpentanoate + NADP+ <=> (R)-3-Hydroxy-3-methyl-2-oxopentanoate + NADPH + H+ (R05068, EC 1.1.1.86). Catalysed by ketol-acid reductoisomerase: ilvC, BMAA1453.
(9) (R)-2,3-Dihydroxy-3-methylpentanoate => (S)-3-Methyl-2-oxopentanoic acid. (R)-2,3-Dihydroxy-3-methylpentanoate <=> (S)-3-Methyl-2-oxopentanoic acid + H2O (R05070, EC 4.2.1.9). Catalysed by dihydroxy-acid dehydratase: ilvD.
(10) (S)-3-Methyl-2-oxopentanoic acid => L-Isoleucine. L-Isoleucine + 2-Oxoglutarate <=> (S)-3-Methyl-2-oxopentanoic acid + L-Glutamate (R02199, EC 2.6.1.42). Catalysed by branched-chain amino acid aminotransferase: ilvE.

Leucine biosynthesis, 2-oxoisovalerate => 2-oxoisocaproate (module M00432, complete in this genome):
(1) 3-Methyl-2-oxobutanoic acid + Acetyl-CoA => alpha-Isopropylmalate. alpha-Isopropylmalate + CoA <=> Acetyl-CoA + 3-Methyl-2-oxobutanoic acid + H2O (R01213, EC 2.3.3.13). Catalysed by 2-isopropylmalate synthase: leuA (BMA3135).
(2) alpha-Isopropylmalate <=> (2R,3S)-3-Isopropylmalate. alpha-Isopropylmalate <=> 2-Isopropylmaleate + H2O (R03968, EC 4.2.1.33). Catalysed by 3-isopropylmalate/(R)-2-methylmalate dehydratase large subunit: leuC (BMAA1729); 3-isopropylmalate/(R)-2-methylmalate dehydratase small subunit: leuD (BMAA1727). Then: (2R,3S)-3-Isopropylmalate <=> 2-Isopropylmaleate + H2O (R04001, EC 4.2.1.33). Catalysed by 3-isopropylmalate/(R)-2-methylmalate dehydratase large subunit: leuC; 3-isopropylmalate/(R)-2-methylmalate dehydratase small subunit: leuD.
(3) (2R,3S)-3-Isopropylmalate => 4-Methyl-2-oxopentanoate. (2R,3S)-3-Isopropylmalate + NAD+ <=> (2S)-2-Isopropyl-3-oxosuccinate + NADH + H+ (R04426, EC 1.1.1.85). Catalysed by 3-isopropylmalate dehydrogenase: leuB (BMAA1726). Then: 4-Methyl-2-oxopentanoate + CO2 <=> (2S)-2-Isopropyl-3-oxosuccinate (R01652). Non-enzymatic.

Isoleucine biosynthesis, pyruvate => 2-oxobutanoate (module M00535, partly present):
(1) Pyruvate => (R)-2-Methylmalate. Reaction R07399. No gene is listed for this step.
(2) (R)-2-Methylmalate => 2-Methylmaleate. (R)-2-Methylmalate <=> 2-Methylmaleate + H2O (R03896, EC 4.2.1.35). Catalysed by 3-isopropylmalate/(R)-2-methylmalate dehydratase large subunit: leuC; 3-isopropylmalate/(R)-2-methylmalate dehydratase small subunit: leuD.
(3) 2-Methylmaleate => D-erythro-3-Methylmalate. 2-Methylmaleate + H2O <=> D-erythro-3-Methylmalate (R03898, EC 4.2.1.35). Catalysed by 3-isopropylmalate/(R)-2-methylmalate dehydratase large subunit: leuC; 3-isopropylmalate/(R)-2-methylmalate dehydratase small subunit: leuD.
(4) D-erythro-3-Methylmalate => 2-Oxobutanoate. 2-Oxobutanoate + CO2 + NADH + H+ <=> D-erythro-3-Methylmalate + NAD+ (R00994, EC 1.1.1.85). Catalysed by 3-isopropylmalate dehydrogenase: leuB.

Further reactions:
* L-Threonine => 2-Oxobutanoate. L-Threonine <=> 2-Oxobutanoate + Ammonia (R00996, EC 4.3.1.19). Catalysed by threonine dehydratase: ilvA (BMA0181), tdcB (BMA1494), BMAA1006.
* L-Leucine <=> 4-Methyl-2-oxopentanoate. L-Leucine + 2-Oxoglutarate <=> 4-Methyl-2-oxopentanoate + L-Glutamate (R01090, EC 2.6.1.42). Catalysed by branched-chain amino acid aminotransferase: ilvE.

Modules complete in this genome:
* Valine/isoleucine biosynthesis, pyruvate => valine / 2-oxobutanoate => isoleucine (M00019)
* Isoleucine biosynthesis, threonine => 2-oxobutanoate => isoleucine (M00570)
* Leucine biosynthesis, 2-oxoisovalerate => 2-oxoisocaproate (M00432)
